Bile acid metabolism in Eggerthella sp. 1_3_56FAA
Subsystem of AGORA 1.03 Eggerthella sp. 1_3_56FAA, a genome-scale metabolic model of Eggerthella sp. 1_3_56FAA. It holds 33 reactions and 14 genes.

1. 12-alpha hydroxysteroid dehydrogenase, NAD+ dependent, cholate specific
   Cholate [extracellular space] + NAD+ [cytosol] <-> 12-Dehydrocholate [extracellular space] + H+ [cytosol] + NADH [cytosol]
   Genes: 665943.3.peg.2161

2. Cholate:CoA ligase (AMP-forming) (EC:6.2.1.7) cytoplasmic
   ATP + Cholate + CoA -> AMP + choloyl-CoA(4-) + Diphosphate  (cytosol)
   Genes: 665943.3.peg.1665

3. NAD(P)-dependent 3-alpha-hydroxysteryl-CoA dehydrogenase, cholate 7-alpha/beta dehydroxylation pathway
   choloyl-CoA(4-) + NADP+ <-> 3-dehydro-Choloyl-CoA + H+ + NADPH  (cytosol)
   Genes: 665943.3.peg.1675 or 665943.3.peg.1676 or 665943.3.peg.1677

4. NAD(H)-dependent delta4-cholenoyl-CoA oxidoreductase, cholate 7-alpha/beta dehydroxylation pathway
   3-dehydro-Choloyl-CoA + NAD+ <-> 3-dehydro-delta-4,6-Lithocholoyl-CoA + H+ + NADH  (cytosol)
   Genes: 665943.3.peg.1671 or 665943.3.peg.1672

5. NADP(H)-dependent delta4-cholenoyl-CoA oxidoreductase, cholate 7-alpha/beta dehydroxylation pathway
   3-dehydro-Choloyl-CoA + NADP+ <-> 3-dehydro-delta-4,6-Lithocholoyl-CoA + H+ + NADPH  (cytosol)
   Genes: 665943.3.peg.1671 or 665943.3.peg.1672

6. Bile acid CoA-transferase (EC 2.8.3.25), cholate 7-alpha/beta dehydroxylation pathway
   3-dehydro-delta-4,6-Lithocholoyl-CoA + Cholate -> 3-dehydro-delta-4-Choloate + choloyl-CoA(4-)  (cytosol)
   Genes: 665943.3.peg.1665

7. Bile acid 7-alpha dehydratase (EC 4.2.1.106), cholate 7-alpha/beta dehydroxylation pathway
   3-dehydro-delta-4-Choloate -> 3-dehydro-delta-4,6-Deoxycholate + H2O  (cytosol)
   Genes: 665943.3.peg.1678

8. NAD(H)-dependent delta6-hydroxysteroid reductase, cholate 7-alpha/beta dehydroxylation pathway
   3-dehydro-delta-4,6-Deoxycholate + H+ + NADH <-> 3-dehydro-delta-4-Deoxycholate + NAD+  (cytosol)
   Genes: 665943.3.peg.3045

9. NAD(H)-dependent delta6-hydroxysteroid reductase, allo-DCA forming, cholate 7-alpha/beta dehydroxylation pathway
   3-dehydro-delta-4-Deoxycholate + H+ + NADH <-> 3-dehydro-Allodeoxycholate + NAD+  (cytosol)
   Genes: 665943.3.peg.3045

10. NAD(H)-dependent delta4-hydroxysteroid reductase, allo-DCA forming, cholate 7-alpha/beta dehydroxylation pathway
   3-dehydro-Allodeoxycholate + H+ + NADH <-> Allodeoxycholic acid + NAD+  (cytosol)
   Genes: 665943.3.peg.3045

11. NAD(H)-dependent delta4-hydroxysteroid reductase, cholate 7-alpha/beta dehydroxylation pathway
   3-dehydro-delta-4-Deoxycholate + H+ + NADH <-> 3-dehydro-Deoxycholate + NAD+  (cytosol)
   Genes: 665943.3.peg.3045

12. NAD(H)-dependent 3-alpha-hydroxysteroid reductase, cholate 7-alpha/beta dehydroxylation pathway
   3-dehydro-Deoxycholate + H+ + NADH <-> deoxycholic acid + NAD+  (cytosol)
   Genes: 665943.3.peg.704

13. Chenodeoxycholate:CoA ligase (AMP-forming) (EC:6.2.1.7) cytoplasmic
   chenodeoxycholate + ATP + CoA -> AMP + chenodeoxycholoyl coenzyme a + Diphosphate  (cytosol)
   Genes: 665943.3.peg.1665

14. NAD(P)-dependent 3-alpha-hydroxysteryl-CoA dehydrogenase, chenodeoxycholate 7-alpha/beta dehydroxylation pathway
   chenodeoxycholoyl coenzyme a + NADP+ <-> 3-dehydro-Chenodeoxycholoyl-CoA + H+ + NADPH  (cytosol)
   Genes: 665943.3.peg.1675 or 665943.3.peg.1676 or 665943.3.peg.1677

15. NAD(H)-dependent delta4-cholenoyl-CoA oxidoreductase, chenodeoxycholate 7-alpha/beta dehydroxylation pathway
   3-dehydro-Chenodeoxycholoyl-CoA + NAD+ <-> 3-dehydro-delta-4-Chenodeoxycholoyl-CoA + H+ + NADH  (cytosol)
   Genes: 665943.3.peg.1671 or 665943.3.peg.1672

16. NADP(H)-dependent delta4-cholenoyl-CoA oxidoreductase, chenodeoxycholate 7-alpha/beta dehydroxylation pathway
   3-dehydro-Chenodeoxycholoyl-CoA + NADP+ <-> 3-dehydro-delta-4-Chenodeoxycholoyl-CoA + H+ + NADPH  (cytosol)
   Genes: 665943.3.peg.1671 or 665943.3.peg.1672

17. Bile acid CoA-transferase (EC 2.8.3.25), chenodeoxycholate 7-alpha/beta dehydroxylation pathway
   3-dehydro-delta-4-Chenodeoxycholoyl-CoA + chenodeoxycholate -> 3-dehydro-delta-4-Chenodeoxycholate + chenodeoxycholoyl coenzyme a  (cytosol)
   Genes: 665943.3.peg.1665

18. Bile acid 7-alpha dehydratase (EC 4.2.1.106), chenodeoxycholate 7-alpha/beta dehydroxylation pathway
   3-dehydro-delta-4-Chenodeoxycholate -> 3-dehydro-delta-4,6-Lithocholate + H2O  (cytosol)
   Genes: 665943.3.peg.1678

19. NAD(H)-dependent delta6-hydroxysteroid reductase, chenodeoxycholate & ursodeoxycholate 7-alpha/beta dehydroxylation pathway
   3-dehydro-delta-4,6-Lithocholate + H+ + NADH <-> 3-dehydro-delta-4-Lithocholate + NAD+  (cytosol)
   Genes: 665943.3.peg.3045

20. NAD(H)-dependent delta6-hydroxysteroid reductase, allo-LCA forming, chenodeoxycholate & ursodeoxycholate 7-alpha/beta dehydroxyl... <Preview truncated at 128 characters>
   3-dehydro-delta-4-Lithocholate + H+ + NADH <-> 3-dehydro-Allolithocholate + NAD+  (cytosol)
   Genes: 665943.3.peg.3045

21. NAD(H)-dependent delta4-hydroxysteroid reductase, allo-LCA forming, chenodeoxycholate & ursodeoxycholate 7-alpha/beta dehydroxyl... <Preview truncated at 128 characters>
   3-dehydro-Allolithocholate + H+ + NADH <-> Allolithocholic acid + NAD+  (cytosol)
   Genes: 665943.3.peg.3045

22. NAD(H)-dependent delta4-hydroxysteroid reductase, chenodeoxycholate & ursodeoxycholate 7-alpha/beta dehydroxylation pathway
   3-dehydro-delta-4-Lithocholate + H+ + NADH <-> 3-dehydro-Lithocholate + NAD+  (cytosol)
   Genes: 665943.3.peg.3045

23. NAD(H)-dependent 3-alpha-hydroxysteroid reductase , chenodeoxycholate & ursodeoxycholate 7-alpha/beta dehydroxylation pathway
   3-dehydro-Lithocholate + H+ + NADH <-> lithocholate + NAD+  (cytosol)
   Genes: 665943.3.peg.704

24. Ursodeoxycholate:CoA ligase (AMP-forming) (EC:6.2.1.7) cytoplasmic
   Ursodiol + ATP + CoA -> AMP + Diphosphate + Ursodeoxycholoyl-CoA  (cytosol)
   Genes: 665943.3.peg.1665

25. NAD(P)-dependent 3-alpha-hydroxysteryl-CoA dehydrogenase, ursodeoxycholate 7-alpha/beta dehydroxylation pathway
   NADP+ + Ursodeoxycholoyl-CoA <-> 3-dehydro-Ursodeoxycholoyl-CoA + H+ + NADPH  (cytosol)
   Genes: 665943.3.peg.1675 or 665943.3.peg.1676 or 665943.3.peg.1677

26. NAD(H)-dependent delta4-cholenoyl-CoA oxidoreductase, ursodeoxycholate 7-alpha/beta dehydroxylation pathway
   3-dehydro-Ursodeoxycholoyl-CoA + NAD+ <-> 3-dehydro-delta-4-Ursodeoxycholoyl-CoA + H+ + NADH  (cytosol)
   Genes: 665943.3.peg.1671 or 665943.3.peg.1672

27. NADP(H)-dependent delta4-cholenoyl-CoA oxidoreductase, ursodeoxycholate 7-alpha/beta dehydroxylation pathway
   3-dehydro-Ursodeoxycholoyl-CoA + NADP+ <-> 3-dehydro-delta-4-Ursodeoxycholoyl-CoA + H+ + NADPH  (cytosol)
   Genes: 665943.3.peg.1671 or 665943.3.peg.1672

28. Bile acid CoA-transferase (EC 2.8.3.25), ursodeoxycholate 7-alpha/beta dehydroxylation pathway
   3-dehydro-delta-4-Ursodeoxycholoyl-CoA + Ursodiol -> 3-dehydro-delta-4-Ursodeoxycholate + Ursodeoxycholoyl-CoA  (cytosol)
   Genes: 665943.3.peg.1665

29. Bile acid 7-alpha dehydratase (EC 4.2.1.106), ursodeoxycholate 7-alpha/beta dehydroxylation pathway
   3-dehydro-delta-4-Ursodeoxycholate -> 3-dehydro-delta-4,6-Lithocholate + H2O  (cytosol)
   Genes: 665943.3.peg.1678

30. 3-alpha hydroxysteroid dehydrogenase, NAD+ dependent, cholate specific
   Cholate [extracellular space] + NAD+ [cytosol] <-> 3-Dehydrocholate [extracellular space] + H+ [cytosol] + NADH [cytosol]
   Genes: 665943.3.peg.2620 or 665943.3.peg.305

31. 3-beta hydroxysteroid dehydrogenase, NAD+ dependent, isocholate specific
   Isocholate [extracellular space] + NAD+ [cytosol] <-> 3-Dehydrocholate [extracellular space] + H+ [cytosol] + NADH [cytosol]
   Genes: 665943.3.peg.1509 or 665943.3.peg.2746

32. 3-alpha hydroxysteroid dehydrogenase, NAD+ dependent, chenodeoxycholate specific
   chenodeoxycholate [extracellular space] + NAD+ [cytosol] <-> 3-Dehydrochenodeoxycholate [extracellular space] + H+ [cytosol] + NADH [cytosol]
   Genes: 665943.3.peg.2620 or 665943.3.peg.305

33. 3-beta hydroxysteroid dehydrogenase, NAD+ dependent, isochenodeoxycholate specific
   Isochenodeoxycholate [extracellular space] + NAD+ [cytosol] <-> 3-Dehydrochenodeoxycholate [extracellular space] + H+ [cytosol] + NADH [cytosol]
   Genes: 665943.3.peg.1509 or 665943.3.peg.2746

Genes: 665943.3.peg.2161, 665943.3.peg.1675, 665943.3.peg.1676, 665943.3.peg.1677, 665943.3.peg.1671, 665943.3.peg.1672, 665943.3.peg.1678, 665943.3.peg.1665, 665943.3.peg.3045, 665943.3.peg.704, 665943.3.peg.2620, 665943.3.peg.305, 665943.3.peg.1509, 665943.3.peg.2746